1234380.3 (emmamglass/Bacterial_Pathogens_GENRE_Database): Exchange and demand reactions
Organism: Cutibacterium acnes C1
40 reactions.

Boundary reactions, extracellular, both ways: K+; Dethiobiotin; 3MOP; Mn2+; Sulfite; Ca2+; Mg; Na+; Co3+; TPP; H2O; H+; methymenaquinol 7; L-Alanine; L-Arginine; L-Asparagine; L-Aspartate; L-Cysteine; L-Glutamine; L-Glutamate; Glycine; L-Histidine; L-Isoleucine; L-Leucine; L-Lysine; L-Methionine; L-Phenylalanine; L-Proline; L-Serine; L-Threonine; L-Tryptophan; L-Tyrosine; L-Valine; D-Glucose; Co2+; Fe2+; Cl-; O2.

Boundary reactions, cytosol, both ways: NAD.

Boundary reactions, cytosol, leaves the system: Biomass.